4_gapfilling_aucome (AuReMe/MeneVal): allantoin degradation IV (anaerobic)
Organism: an organism or community that the file does not name
4 reactions and 9 genes.

reaction | equation | compartment | EC | gene rule | PMID
Ureidoglycolate dehydrogenase | (S)-ureidoglycolate + NAD(P)+ → N-carbamoyl-2-oxoglycine + NAD(P)H + H+ | cytosol | - | (c0631) or (c3753) | -
Carbamate kinase | ATP + carbamate ⇌ carbamoyl phosphate + ADP | cytosol | - | (c3452) or (c0444) or (c0041) or (c0635) or (c0040) or (c5349) or (c4764) | -
cyanase | carbamate + 2 H+ → CO2 + ammonium | cytosol | - | - | -
Ureidoglycolate dehydrogenase | NAD+ + (S)-ureidoglycolate → N-carbamoyl-2-oxoglycine + H+ + NADH | cytosol | - | (c0631) or (c3753) | -

Genes: c0631, c3753, c3452, c0444, c0041, c0635, c0040, c5349, c4764